De Novo Triacylglycerol Biosynthesis TG(22:0/22:4(7Z,10Z,13Z,16Z)/22:5(7Z,10Z,13Z,16Z,19Z)) (SMP0068265, PW069275)

Organism: Mus musculus
Category: Metabolic
Propagated by homology from PW020791

Summary
A triglyceride (TG, triacylglycerol, TAG, or triacylglyceride) is an ester derived from glycerol and three fatty acids. Triglycerides are the main constituents of body fat in humans and other animals, as well as vegetable fat. They are also present in the blood to enable the bidirectional transference of adipose fat and blood glucose from the liver, and are a major component of human skin oils (Wikipedia). De novo biosynthesis of triglycerides is also known as the phosphatidic acid pathway, and it is mainly associated with the liver and adipose tissue. All membrane-localized enzymes are coloured dark green in the image. First, dihydroxyacetone phosphate (or glycerone phosphate) from glycolysis is used by the cytosolic enzyme glycerol-3-phosphate dehydrogenase [NAD(+)] to synthesize sn-glycerol 3-phosphate. Second, the mitochondrial outer membrane enzyme glycerol-3-phosphate acyltransferase esterifies an acyl-group to the sn-1 position of sn-glycerol 3-phosphate to form 1-acyl-sn-glycerol 3-phosphate (lysophosphatidic acid or LPA). The next three steps are localized to the endoplasmic reticulum membrane. The enzyme 1-acyl-sn-glycerol-3-phosphate acyltransferase converts LPA into phosphatidic acid (1,2-diacyl-sn-glycerol 3-phosphate) by esterifying an acyl-group to the sn-2 position of the glycerol backbone. Next, magnesium-dependent phosphatidate phosphatase catalyzes the conversion of phosphatidic acid into diacylglycerol. Last, the enzyme diacylglycerol O-acyltransferase synthesizes triacylglycerol from diacylglycerol and a fatty acyl-CoA.

Proteins
Diacylglycerol O-acyltransferase 1 (Dgat1, Q9Z2A7); Glycerol-3-phosphate acyltransferase 1, mitochondrial (Gpam, Q61586); Phosphatidate phosphatase LPIN1 (Lpin1, Q91ZP3); 1-acyl-sn-glycerol-3-phosphate acyltransferase beta (Agpat2, Q8K3K7); Glycerol-3-phosphate dehydrogenase [NAD(+)], cytoplasmic (Gpd1, P13707)

Metabolites
Adrenoyl-CoA; Clupanodonoyl-CoA; Coenzyme A; DG(22:0/22:4(7Z,10Z,13Z,16Z)/0:0); Dihydroxyacetone phosphate; Docosanoyl-CoA; Glycerol 3-phosphate; Hydrogen Ion; LPA(22:0/0:0); NAD; NADH; PA(22:0/22:4(7Z,10Z,13Z,16Z)); Phosphate; TG(22:0/22:4(7Z,10Z,13Z,16Z)/22:5(7Z,10Z,13Z,16Z,19Z)); Water

Reactions and transport
1. NADH + Dihydroxyacetone phosphate + Hydrogen Ion => NAD + Glycerol 3-phosphate; catalyst: Glycerol-3-phosphate dehydrogenase [NAD(+)], cytoplasmic (Gpd1)
2. Docosanoyl-CoA + Glycerol 3-phosphate => Coenzyme A + LPA(22:0/0:0); catalyst: Glycerol-3-phosphate acyltransferase 1, mitochondrial (Gpam)
3. Transport: LPA(22:0/0:0) [Mitochondrial Outer Membrane] => LPA(22:0/0:0) [Endoplasmic Reticulum Membrane]
4. LPA(22:0/0:0) + Adrenoyl-CoA => Coenzyme A + PA(22:0/22:4(7Z,10Z,13Z,16Z)); catalyst: 1-acyl-sn-glycerol-3-phosphate acyltransferase beta (Agpat2)
5. Water + PA(22:0/22:4(7Z,10Z,13Z,16Z)) => DG(22:0/22:4(7Z,10Z,13Z,16Z)/0:0) + Phosphate; catalyst: Phosphatidate phosphatase LPIN1 (Lpin1)
6. Clupanodonoyl-CoA + DG(22:0/22:4(7Z,10Z,13Z,16Z)/0:0) => Coenzyme A + TG(22:0/22:4(7Z,10Z,13Z,16Z)/22:5(7Z,10Z,13Z,16Z,19Z)); catalyst: Diacylglycerol O-acyltransferase 1 (Dgat1)

Linked pathways
Glycolysis via Dihydroxyacetone phosphate

References
PMID 8944226